Generated by homology with MetaCyc database (JunGeng/Microbiota-D3), a genome-scale metabolic model of Streptococcus vestibularis ATCC 49124: subsystems with one or two reactions (part 2 of 4)

1. geranylgeranyl pyrophosphate synthase;geranylgeranyl diohosphate synthase;geranylgeranyl diphosphate synthase;omega,E,E,E-geranyl-geranyl diphosphate synthase;farnesyltranstransferase;fusicoccadiene synthase, EC 2.5.1.29
   isopentenyl diphosphate + (2E,6E)-farnesyl diphosphate → geranylgeranyl diphosphate + diphosphate  (system)
   Genes: WP_003092675.1
Subsystem: geranylgeranyl diphosphate biosynthesis

1. geranylgeranyl pyrophosphate synthase;geranylgeranyl diohosphate synthase;geranylgeranyl diphosphate synthase;omega,E,E,E-geranyl-geranyl diphosphate synthase;farnesyltranstransferase;fusicoccadiene synthase, EC 2.5.1.29
   isopentenyl diphosphate + (2E,6E)-farnesyl diphosphate → geranylgeranyl diphosphate + diphosphate  (system)
   Genes: WP_003092675.1
Subsystem: methyl phomopsenoate biosynthesis

1. geranylgeranyl pyrophosphate synthase;geranylgeranyl diohosphate synthase;geranylgeranyl diphosphate synthase;omega,E,E,E-geranyl-geranyl diphosphate synthase;farnesyltranstransferase;fusicoccadiene synthase, EC 2.5.1.29
   isopentenyl diphosphate + (2E,6E)-farnesyl diphosphate → geranylgeranyl diphosphate + diphosphate  (system)
   Genes: WP_003092675.1
Subsystem: ophiobolin F biosynthesis

1. geranylgeranyl pyrophosphate synthase;geranylgeranyl diohosphate synthase;geranylgeranyl diphosphate synthase;omega,E,E,E-geranyl-geranyl diphosphate synthase;farnesyltranstransferase;fusicoccadiene synthase, EC 2.5.1.29
   isopentenyl diphosphate + (2E,6E)-farnesyl diphosphate → geranylgeranyl diphosphate + diphosphate  (system)
   Genes: WP_003092675.1
Subsystem: paspaline biosynthesis

1. geranylgeranyl pyrophosphate synthase;geranylgeranyl diohosphate synthase;geranylgeranyl diphosphate synthase;omega,E,E,E-geranyl-geranyl diphosphate synthase;farnesyltranstransferase;fusicoccadiene synthase, EC 2.5.1.29
   isopentenyl diphosphate + (2E,6E)-farnesyl diphosphate → geranylgeranyl diphosphate + diphosphate  (system)
   Genes: WP_003092675.1
Subsystem: plaunotol biosynthesis

1. geranylgeranyl pyrophosphate synthase;geranylgeranyl diohosphate synthase;geranylgeranyl diphosphate synthase;omega,E,E,E-geranyl-geranyl diphosphate synthase;farnesyltranstransferase;fusicoccadiene synthase, EC 2.5.1.29
   isopentenyl diphosphate + (2E,6E)-farnesyl diphosphate → geranylgeranyl diphosphate + diphosphate  (system)
   Genes: WP_003092675.1
Subsystem: stellatic acid biosynthesis

1. FAD synthetase;FMN adenylyltransferase, EC 2.7.7.2
   ATP + FMN + H+ → FAD + diphosphate  (system)
   Genes: WP_003097179.1
2. 5-amino-6-(5-phospho-D-ribitylamino)uracil phosphatase, EC 3.1.3.104
   5-amino-6-(5-phospho-D-ribitylamino)uracil + H2O → 5-amino-6-(D-ribitylamino)uracil + phosphate  (system)
   Genes: WP_003096086.1 or WP_003096606.1
Subsystem: flavin biosynthesis II (archaea)

1. riboflavin kinase, EC 2.7.1.26
   ATP + riboflavin → ADP + FMN + H+  (system)
   Genes: WP_003097179.1
2. FAD synthetase;FMN adenylyltransferase, EC 2.7.7.2
   ATP + FMN + H+ → FAD + diphosphate  (system)
   Genes: WP_003097179.1
Subsystem: flavin biosynthesis IV (mammalian)

1. cysteine desulfurase;L-cysteine:[protein cysteine] sulfurtransferase
   L-cysteine + -Cys- → L-alanine + C15812  (system)
   Genes: WP_003093705.1 or WP_003097840.1
Subsystem: L-alanine biosynthesis III

1. cysteine desulfurase;L-cysteine:[protein cysteine] sulfurtransferase
   L-cysteine + -Cys- → L-alanine + C15812  (system)
   Genes: WP_003093705.1 or WP_003097840.1
Subsystem: molybdenum cofactor biosynthesis

1. cysteine desulfurase;L-cysteine:[protein cysteine] sulfurtransferase
   L-cysteine + -Cys- → L-alanine + C15812  (system)
   Genes: WP_003093705.1 or WP_003097840.1
Subsystem: tRNA-uridine 2-thiolation (cytoplasmic)

1. cysteine desulfurase;L-cysteine:[protein cysteine] sulfurtransferase
   L-cysteine + -Cys- → L-alanine + C15812  (system)
   Genes: WP_003093705.1 or WP_003097840.1
Subsystem: tRNA-uridine 2-thiolation (mammalian mitochondria)

1. cysteine desulfurase;L-cysteine:[protein cysteine] sulfurtransferase
   L-cysteine + -Cys- → L-alanine + C15812  (system)
   Genes: WP_003093705.1 or WP_003097840.1
Subsystem: tRNA-uridine 2-thiolation (thermophilic bacteria)

1. cysteine desulfurase;L-cysteine:[protein cysteine] sulfurtransferase
   L-cysteine + -Cys- → L-alanine + C15812  (system)
   Genes: WP_003093705.1 or WP_003097840.1
Subsystem: thiazole biosynthesis I (facultative anaerobic bacteria)

1. cysteine desulfurase;L-cysteine:[protein cysteine] sulfurtransferase
   L-cysteine + -Cys- → L-alanine + C15812  (system)
   Genes: WP_003093705.1 or WP_003097840.1
2. cysteine desulfurtrase
   Adenylated-ThiS-Proteins + A(H2) + C15812 → AMP + an oxidized electron carrier + -Cys- + 2 H+ + C-terminal Gly-NH-CH(2)-C(O)SH residue  (system)
   Genes: WP_003097840.1
Subsystem: thiazole biosynthesis II (aerobic bacteria)

1. thymidylate kinase;dTMP kinase, EC 2.7.4.12, 2.7.4.13, 2.7.4.9
   ATP + dTMP → ADP + dTDP  (system)
   Genes: tmk
2. dTDP kinase, EC 2.7.4.6
   ATP + dTDP → ADP + dTTP  (system)
   Genes: WP_003097258.1
Subsystem: pyrimidine deoxyribonucleotides de novo biosynthesis II

1. glucose-1-phosphate thymidylyltransferase;dTDP-glucose pyrophosphorylase, EC 2.7.7.24
   alpha-D-glucopyranose 1-phosphate + H+ + dTTP → dTDP-alpha-D-glucose + diphosphate  (system)
   Genes: rfbA
2. dTDP-glucose 4,6-dehydratase;dTDP-D-glucose 4,6-dehydratase;dTDP-glucose-4,6-dehydratase, EC 4.2.1.46
   dTDP-alpha-D-glucose → dTDP-4-dehydro-6-deoxy-alpha-D-glucopyranose + H2O  (system)
   Genes: rfbB
Subsystem: dTDP-3-acetamido-3,6-dideoxy-alpha-D-glucose biosynthesis

1. glucose-1-phosphate thymidylyltransferase;dTDP-glucose pyrophosphorylase, EC 2.7.7.24
   alpha-D-glucopyranose 1-phosphate + H+ + dTTP → dTDP-alpha-D-glucose + diphosphate  (system)
   Genes: rfbA
2. dTDP-glucose 4,6-dehydratase;dTDP-D-glucose 4,6-dehydratase;dTDP-glucose-4,6-dehydratase, EC 4.2.1.46
   dTDP-alpha-D-glucose → dTDP-4-dehydro-6-deoxy-alpha-D-glucopyranose + H2O  (system)
   Genes: rfbB
Subsystem: dTDP-3-acetamido-alpha-D-fucose biosynthesis

1. glucose-1-phosphate thymidylyltransferase;dTDP-glucose pyrophosphorylase, EC 2.7.7.24
   alpha-D-glucopyranose 1-phosphate + H+ + dTTP → dTDP-alpha-D-glucose + diphosphate  (system)
   Genes: rfbA
2. dTDP-glucose 4,6-dehydratase;dTDP-D-glucose 4,6-dehydratase;dTDP-glucose-4,6-dehydratase, EC 4.2.1.46
   dTDP-alpha-D-glucose → dTDP-4-dehydro-6-deoxy-alpha-D-glucopyranose + H2O  (system)
   Genes: rfbB
Subsystem: dTDP-4-O-demethyl-beta-L-noviose biosynthesis

1. glucose-1-phosphate thymidylyltransferase;dTDP-glucose pyrophosphorylase, EC 2.7.7.24
   alpha-D-glucopyranose 1-phosphate + H+ + dTTP → dTDP-alpha-D-glucose + diphosphate  (system)
   Genes: rfbA
2. dTDP-glucose 4,6-dehydratase;dTDP-D-glucose 4,6-dehydratase;dTDP-glucose-4,6-dehydratase, EC 4.2.1.46
   dTDP-alpha-D-glucose → dTDP-4-dehydro-6-deoxy-alpha-D-glucopyranose + H2O  (system)
   Genes: rfbB
Subsystem: dTDP-6-deoxy-alpha-D-allose biosynthesis

1. glucose-1-phosphate thymidylyltransferase;dTDP-glucose pyrophosphorylase, EC 2.7.7.24
   alpha-D-glucopyranose 1-phosphate + H+ + dTTP → dTDP-alpha-D-glucose + diphosphate  (system)
   Genes: rfbA
2. dTDP-glucose 4,6-dehydratase;dTDP-D-glucose 4,6-dehydratase;dTDP-glucose-4,6-dehydratase, EC 4.2.1.46
   dTDP-alpha-D-glucose → dTDP-4-dehydro-6-deoxy-alpha-D-glucopyranose + H2O  (system)
   Genes: rfbB
Subsystem: dTDP-D-beta-fucofuranose biosynthesis

1. glucose-1-phosphate thymidylyltransferase;dTDP-glucose pyrophosphorylase, EC 2.7.7.24
   alpha-D-glucopyranose 1-phosphate + H+ + dTTP → dTDP-alpha-D-glucose + diphosphate  (system)
   Genes: rfbA
2. dTDP-glucose 4,6-dehydratase;dTDP-D-glucose 4,6-dehydratase;dTDP-glucose-4,6-dehydratase, EC 4.2.1.46
   dTDP-alpha-D-glucose → dTDP-4-dehydro-6-deoxy-alpha-D-glucopyranose + H2O  (system)
   Genes: rfbB
Subsystem: dTDP-D-desosamine biosynthesis

1. glucose-1-phosphate thymidylyltransferase;dTDP-glucose pyrophosphorylase, EC 2.7.7.24
   alpha-D-glucopyranose 1-phosphate + H+ + dTTP → dTDP-alpha-D-glucose + diphosphate  (system)
   Genes: rfbA
2. dTDP-glucose 4,6-dehydratase;dTDP-D-glucose 4,6-dehydratase;dTDP-glucose-4,6-dehydratase, EC 4.2.1.46
   dTDP-alpha-D-glucose → dTDP-4-dehydro-6-deoxy-alpha-D-glucopyranose + H2O  (system)
   Genes: rfbB
Subsystem: dTDP-D-forosamine biosynthesis

1. glucose-1-phosphate thymidylyltransferase;dTDP-glucose pyrophosphorylase, EC 2.7.7.24
   alpha-D-glucopyranose 1-phosphate + H+ + dTTP → dTDP-alpha-D-glucose + diphosphate  (system)
   Genes: rfbA
2. dTDP-glucose 4,6-dehydratase;dTDP-D-glucose 4,6-dehydratase;dTDP-glucose-4,6-dehydratase, EC 4.2.1.46
   dTDP-alpha-D-glucose → dTDP-4-dehydro-6-deoxy-alpha-D-glucopyranose + H2O  (system)
   Genes: rfbB
Subsystem: dTDP-D-olivose, dTDP-D-oliose and dTDP-D-mycarose biosynthesis

1. glucose-1-phosphate thymidylyltransferase;dTDP-glucose pyrophosphorylase, EC 2.7.7.24
   alpha-D-glucopyranose 1-phosphate + H+ + dTTP → dTDP-alpha-D-glucose + diphosphate  (system)
   Genes: rfbA
2. dTDP-glucose 4,6-dehydratase;dTDP-D-glucose 4,6-dehydratase;dTDP-glucose-4,6-dehydratase, EC 4.2.1.46
   dTDP-alpha-D-glucose → dTDP-4-dehydro-6-deoxy-alpha-D-glucopyranose + H2O  (system)
   Genes: rfbB
Subsystem: dTDP-D-ravidosamine and dTDP-4-acetyl-D-ravidosamine biosynthesis

1. glucose-1-phosphate thymidylyltransferase;dTDP-glucose pyrophosphorylase, EC 2.7.7.24
   alpha-D-glucopyranose 1-phosphate + H+ + dTTP → dTDP-alpha-D-glucose + diphosphate  (system)
   Genes: rfbA
2. dTDP-glucose 4,6-dehydratase;dTDP-D-glucose 4,6-dehydratase;dTDP-glucose-4,6-dehydratase, EC 4.2.1.46
   dTDP-alpha-D-glucose → dTDP-4-dehydro-6-deoxy-alpha-D-glucopyranose + H2O  (system)
   Genes: rfbB
Subsystem: dTDP-L-daunosamine biosynthesis

1. glucose-1-phosphate thymidylyltransferase;dTDP-glucose pyrophosphorylase, EC 2.7.7.24
   alpha-D-glucopyranose 1-phosphate + H+ + dTTP → dTDP-alpha-D-glucose + diphosphate  (system)
   Genes: rfbA
2. dTDP-glucose 4,6-dehydratase;dTDP-D-glucose 4,6-dehydratase;dTDP-glucose-4,6-dehydratase, EC 4.2.1.46
   dTDP-alpha-D-glucose → dTDP-4-dehydro-6-deoxy-alpha-D-glucopyranose + H2O  (system)
   Genes: rfbB
Subsystem: dTDP-L-megosamine biosynthesis

1. glucose-1-phosphate thymidylyltransferase;dTDP-glucose pyrophosphorylase, EC 2.7.7.24
   alpha-D-glucopyranose 1-phosphate + H+ + dTTP → dTDP-alpha-D-glucose + diphosphate  (system)
   Genes: rfbA
2. dTDP-glucose 4,6-dehydratase;dTDP-D-glucose 4,6-dehydratase;dTDP-glucose-4,6-dehydratase, EC 4.2.1.46
   dTDP-alpha-D-glucose → dTDP-4-dehydro-6-deoxy-alpha-D-glucopyranose + H2O  (system)
   Genes: rfbB
Subsystem: dTDP-L-mycarose biosynthesis

1. glucose-1-phosphate thymidylyltransferase;dTDP-glucose pyrophosphorylase, EC 2.7.7.24
   alpha-D-glucopyranose 1-phosphate + H+ + dTTP → dTDP-alpha-D-glucose + diphosphate  (system)
   Genes: rfbA
2. dTDP-glucose 4,6-dehydratase;dTDP-D-glucose 4,6-dehydratase;dTDP-glucose-4,6-dehydratase, EC 4.2.1.46
   dTDP-alpha-D-glucose → dTDP-4-dehydro-6-deoxy-alpha-D-glucopyranose + H2O  (system)
   Genes: rfbB
Subsystem: dTDP-L-olivose biosynthesis

1. glucose-1-phosphate thymidylyltransferase;dTDP-glucose pyrophosphorylase, EC 2.7.7.24
   alpha-D-glucopyranose 1-phosphate + H+ + dTTP → dTDP-alpha-D-glucose + diphosphate  (system)
   Genes: rfbA
2. dTDP-glucose 4,6-dehydratase;dTDP-D-glucose 4,6-dehydratase;dTDP-glucose-4,6-dehydratase, EC 4.2.1.46
   dTDP-alpha-D-glucose → dTDP-4-dehydro-6-deoxy-alpha-D-glucopyranose + H2O  (system)
   Genes: rfbB
Subsystem: dTDP-L-rhamnose biosynthesis

1. glucose-1-phosphate thymidylyltransferase;dTDP-glucose pyrophosphorylase, EC 2.7.7.24
   alpha-D-glucopyranose 1-phosphate + H+ + dTTP → dTDP-alpha-D-glucose + diphosphate  (system)
   Genes: rfbA
2. dTDP-glucose 4,6-dehydratase;dTDP-D-glucose 4,6-dehydratase;dTDP-glucose-4,6-dehydratase, EC 4.2.1.46
   dTDP-alpha-D-glucose → dTDP-4-dehydro-6-deoxy-alpha-D-glucopyranose + H2O  (system)
   Genes: rfbB
Subsystem: dTDP-N-acetylthomosamine biosynthesis

1. glucose-1-phosphate thymidylyltransferase;dTDP-glucose pyrophosphorylase, EC 2.7.7.24
   alpha-D-glucopyranose 1-phosphate + H+ + dTTP → dTDP-alpha-D-glucose + diphosphate  (system)
   Genes: rfbA
2. dTDP-glucose 4,6-dehydratase;dTDP-D-glucose 4,6-dehydratase;dTDP-glucose-4,6-dehydratase, EC 4.2.1.46
   dTDP-alpha-D-glucose → dTDP-4-dehydro-6-deoxy-alpha-D-glucopyranose + H2O  (system)
   Genes: rfbB
Subsystem: dTDP-N-acetylviosamine biosynthesis

1. glucose-1-phosphate thymidylyltransferase;dTDP-glucose pyrophosphorylase, EC 2.7.7.24
   alpha-D-glucopyranose 1-phosphate + H+ + dTTP → dTDP-alpha-D-glucose + diphosphate  (system)
   Genes: rfbA
2. dTDP-glucose 4,6-dehydratase;dTDP-D-glucose 4,6-dehydratase;dTDP-glucose-4,6-dehydratase, EC 4.2.1.46
   dTDP-alpha-D-glucose → dTDP-4-dehydro-6-deoxy-alpha-D-glucopyranose + H2O  (system)
   Genes: rfbB
Subsystem: dTDP-alpha-D-mycaminose biosynthesis

1. glucose-1-phosphate thymidylyltransferase;dTDP-glucose pyrophosphorylase, EC 2.7.7.24
   alpha-D-glucopyranose 1-phosphate + H+ + dTTP → dTDP-alpha-D-glucose + diphosphate  (system)
   Genes: rfbA
2. dTDP-glucose 4,6-dehydratase;dTDP-D-glucose 4,6-dehydratase;dTDP-glucose-4,6-dehydratase, EC 4.2.1.46
   dTDP-alpha-D-glucose → dTDP-4-dehydro-6-deoxy-alpha-D-glucopyranose + H2O  (system)
   Genes: rfbB
Subsystem: dTDP-beta-L-4-epi-vancosamine biosynthesis

1. glucose-1-phosphate thymidylyltransferase;dTDP-glucose pyrophosphorylase, EC 2.7.7.24
   alpha-D-glucopyranose 1-phosphate + H+ + dTTP → dTDP-alpha-D-glucose + diphosphate  (system)
   Genes: rfbA
2. dTDP-glucose 4,6-dehydratase;dTDP-D-glucose 4,6-dehydratase;dTDP-glucose-4,6-dehydratase, EC 4.2.1.46
   dTDP-alpha-D-glucose → dTDP-4-dehydro-6-deoxy-alpha-D-glucopyranose + H2O  (system)
   Genes: rfbB
Subsystem: dTDP-beta-L-digitoxose biosynthesis

1. Indole-3-glycerol phosphate lyase;;indoleglycerol phosphate aldolase;indole-3-glycerol phosphate lyase, EC 4.1.2.8
   (1S,2R)-1-C-(indol-3-yl)glycerol 3-phosphate ⇌ D-glyceraldehyde 3-phosphate + indole  (system)
   Genes: WP_003096370.1
Subsystem: DIBOA-glucoside biosynthesis

1. pyruvate decarboxylase;acetoin synthesis
   acetaldehyde + H+ + pyruvate → ACTN + CO2  (system)
   Genes: WP_003097208.1
   Evidence: PMID 8424670
Subsystem: pyruvate fermentation to acetoin III

1. 2,3-dihydroxy-3-methylvalerate hydro-lyase;(R)-2,3-dihydroxy-3-methylpentanoate dehydratase;dihydroxy-acid dehydratase, EC 4.2.1.9
   (R)-2,3-dihydroxy-3-methylpentanoate → (S)-3-methyl-2-oxopentanoate + H2O  (system)
   Genes: WP_003095867.1 or WP_037598594.1
2. (S)-2-aceto-2-hydroxybutanoate synthase;acetohydroxybutanoate synthase;pyruvate:2-oxobutanoate acetaldehydetransferase (decarboxylating), EC 2.2.1.6
   2-oxobutanoate + H+ + pyruvate → (S)-2-aceto-2-hydroxybutanoate + CO2  (system)
   Genes: WP_003092011.1 or WP_003095869.1
Subsystem: L-isoleucine biosynthesis IV

1. cytidine 5'-monophosphate N-acetylneuraminate synthetase, EC 2.7.7.43
   N-acetyl-beta-neuraminate + CTP → CMP-N-acetyl-beta-neuraminate + diphosphate  (system)
   Genes: WP_003097221.1
Subsystem: CMP-N-acetylneuraminate biosynthesis I (eukaryotes)

1. cytidine 5'-monophosphate N-acetylneuraminate synthetase, EC 2.7.7.43
   N-acetyl-beta-neuraminate + CTP → CMP-N-acetyl-beta-neuraminate + diphosphate  (system)
   Genes: WP_003097221.1
Subsystem: CMP-N-acetylneuraminate biosynthesis II (bacteria)

1. diacylglycerol kinase, EC 2.7.1.107
   ATP + 1,2-Diacyl-sn-glycerol → ADP + 1-acyl-2-hexadecenoyl-sn-glycero-3-phosphate + H+  (system)
   Genes: WP_003093200.1
Subsystem: phosphatidate metabolism, as a signaling molecule

1. dGDP kinase, EC 2.7.4.6
   ATP + dGDP → ADP + dGTP  (system)
   Genes: WP_003097258.1
Subsystem: guanosine deoxyribonucleotides de novo biosynthesis I

1. 2'-deoxyguanosine 5'-diphosphate:oxidized NrdH glutaredoxin-like protein oxidoreductase;GDP reductase, EC 1.17.4.1
   GDP + Reduced-NrdH-Proteins → dGDP + Oxidized-NrdH-Proteins + H2O  (system)
   Genes: WP_003096894.1
2. dGDP kinase, EC 2.7.4.6
   ATP + dGDP → ADP + dGTP  (system)
   Genes: WP_003097258.1
Subsystem: guanosine deoxyribonucleotides de novo biosynthesis II

1. 3-deoxy-7-phosphoheptulonate synthase;DAHP synthase, EC 2.5.1.54
   D-erythrose 4-phosphate + phosphoenolpyruvate + H2O ⇌ 3-deoxy-D-arabino-heptulosonate 7-phosphate + phosphate  (system)
   Genes: WP_003094677.1 or WP_003094804.1
2. 3-dehydroquinate synthase, EC 4.2.3.4
   3-deoxy-D-arabino-heptulosonate 7-phosphate → 3-dehydroquinate + phosphate  (system)
   Genes: WP_003097547.1
Subsystem: 3-dehydroquinate biosynthesis I

1. dADP kinase, EC 2.7.4.6
   ATP + dADP → ADP + dATP  (system)
   Genes: WP_003097258.1
Subsystem: adenosine deoxyribonucleotides de novo biosynthesis

1. 2'-deoxyadenosine 5'-diphosphate:oxidized NrdH glutaredoxin-like protein oxidoreductase;ADP reductase, EC 1.17.4.1
   ADP + Reduced-NrdH-Proteins → dADP + Oxidized-NrdH-Proteins + H2O  (system)
   Genes: WP_003096894.1
2. dADP kinase, EC 2.7.4.6
   ATP + dADP → ADP + dATP  (system)
   Genes: WP_003097258.1
Subsystem: adenosine deoxyribonucleotides de novo biosynthesis II

1. N6-L-threonylcarbamoyladenine synthase, EC 2.3.1.234
   (L-threonylcarbamoyl)adenylate + 16S -rRNA adenine → AMP + N6-L-threonylcarbamoyladenine37-tRNAs  (system)
   Genes: WP_003094813.1
Subsystem: N6-L-threonylcarbamoyladenosine37-modified tRNA biosynthesis

1. cytidine deaminase, EC 3.5.4.5
   cytidine + H+ + H2O → ammonium + uridine  (system)
   Genes: WP_003097396.1
2. uridine phosphorylase, EC 2.4.2.2, 2.4.2.3
   phosphate + uridine ⇌ alpha-D-ribose-1-phosphate + uracil  (system)
   Genes: EL076_RS04125
Subsystem: pyrimidine ribonucleosides degradation

1. cytidine deaminase, EC 3.5.4.5
   cytidine + H+ + H2O → ammonium + uridine  (system)
   Genes: WP_003097396.1
Subsystem: pyrimidine ribonucleosides salvage II

1. CTP synthetase;CTP synthase, EC 6.3.4.2
   ATP + L-glutamine + UTP + H2O → ADP + CTP + L-glutamate + 2 H+ + phosphate  (system)
   Genes: WP_002885608.1
Subsystem: UTP and CTP dephosphorylation I

1. CTP synthetase;CTP synthase, EC 6.3.4.2
   ATP + L-glutamine + UTP + H2O → ADP + CTP + L-glutamate + 2 H+ + phosphate  (system)
   Genes: WP_002885608.1
Subsystem: UTP and CTP dephosphorylation II

1. chorismate mutase, EC 5.4.99.5
   chorismate ⇌ prephenate  (system)
   Genes: pheA
2. prephenate dehydratase, EC 4.2.1.51
   prephenate + H+ ⇌ CO2 + 3-phenyl-2-oxopropanoate + H2O  (system)
   Genes: pheA
Subsystem: L-phenylalanine biosynthesis I

1. chorismate mutase, EC 5.4.99.5
   chorismate ⇌ prephenate  (system)
   Genes: pheA
Subsystem: L-phenylalanine biosynthesis II

1. chorismate mutase, EC 5.4.99.5
   chorismate ⇌ prephenate  (system)
   Genes: pheA
Subsystem: L-tyrosine biosynthesis I

1. chorismate mutase, EC 5.4.99.5
   chorismate ⇌ prephenate  (system)
   Genes: pheA
2. arogenate dehydrogenase, EC 1.3.1.78
   L-arogenate + NADP+ → CO2 + NADPH + L-tyrosine  (system)
   Genes: EL076_RS03430
Subsystem: L-tyrosine biosynthesis II

1. chorismate mutase, EC 5.4.99.5
   chorismate ⇌ prephenate  (system)
   Genes: pheA
Subsystem: L-tyrosine biosynthesis III

1. chorismate mutase, EC 5.4.99.5
   chorismate ⇌ prephenate  (system)
   Genes: pheA
Subsystem: bacilysin biosynthesis

1. chorismate mutase, EC 5.4.99.5
   chorismate ⇌ prephenate  (system)
   Genes: pheA
2. 5'-chloro-5'-deoxyadenosine synthase, EC 2.5.1.94
   chloride + S-Adenosyl-L-methionine ⇌ 5'-chloro-5'-deoxyadenosine + L-methionine  (system)
   Genes: EL076_RS01670
Subsystem: salinosporamide A biosynthesis

1. acetoin dehydrogenase, EC 2.3.1.190
   ACTN + CoA + NAD+ → acetaldehyde + acetyl-CoA + NADH + H+  (system)
   Genes: WP_003092747.1 or WP_037621462.1
Subsystem: acetoin degradation

1. CDP kinase, EC 2.7.4.6
   ATP + CDP → ADP + CTP  (system)
   Genes: WP_003097258.1
Subsystem: CMP phosphorylation

1. cardiolipin synthase
   2 L-1-PHOSPHATIDYL-GLYCEROL → CARDIOLIPIN + glycerol  (system)
   Genes: WP_003096839.1
2. CDP-diacylglycerol glycerol-3-phosphate 3-phosphatidyltransferase;phosphatidylglycerophosphate synthase;CDP-diacylglycerol--glycerol-3-phosphate 3-phosphatidyltransferase;phosphatidylglycerolphosphate synthase, EC 2.7.8.5
   CDP-DAG + sn-glycerol 3-phosphate → CMP + 1-(3-sn-phosphatidyl)-sn-glycerol 3-phosphate + H+  (system)
   Genes: WP_003095750.1
Subsystem: cardiolipin biosynthesis I

1. (2E)-2-ethylidene-4-hydroxy-5-methyl-3(2H)-furanone reductase, EC 1.3.1.105
   (2E)-2-ethylidene-4-hydroxy-5-methyl-3(2H)-furanone + NADPH + H+ → homofuraneol + NADP+  (system)
   Genes: WP_003097216.1
   Evidence: PMID 17636940
Subsystem: homofuraneol biosynthesis

1. 4-hydroxy-5-methyl-2-methylene-3(2H)-furanone reductase, EC 1.3.1.105
   4-hydroxy-5-methyl-2-methylene-3(2H)-furanone + NADH-P-OR-NOP + H+ → 2,5-Dimethyl-3-hydroxy-4-oxo-4,5-dihydrofuran + NAD(P)+  (system)
   Genes: WP_003097216.1
   Evidence: PMID 17636940
Subsystem: furaneol and mesifurane biosynthesis

1. lactose beta-galactosidase;lactose galactohydrolase;lactase, EC 3.2.1.108
   LACT + H2O → beta-D-galactopyranose + D-Glucose  (system)
   Genes: WP_003096662.1
Subsystem: lactose degradation III

1. aspartate kinase;aspartokinase, EC 2.7.2.4
   ATP + L-aspartate → ADP + L-aspartyl-4-phosphate  (system)
   Genes: WP_003097874.1
2. aspartate semialdehyde dehydrogenase;aspartate-beta-semialdehyde dehydrogenase;aspartate-semialdehyde dehydrogenase, EC 1.2.1.11
   L-aspartate 4-semialdehyde + NADP+ + phosphate ⇌ L-aspartyl-4-phosphate + NADPH + H+  (system)
   Genes: WP_003096845.1
Subsystem: 3-dehydroquinate biosynthesis II (archaea)

1. aspartate kinase;aspartokinase, EC 2.7.2.4
   ATP + L-aspartate → ADP + L-aspartyl-4-phosphate  (system)
   Genes: WP_003097874.1
2. aspartate semialdehyde dehydrogenase;aspartate-beta-semialdehyde dehydrogenase;aspartate-semialdehyde dehydrogenase, EC 1.2.1.11
   L-aspartate 4-semialdehyde + NADP+ + phosphate ⇌ L-aspartyl-4-phosphate + NADPH + H+  (system)
   Genes: WP_003096845.1
Subsystem: L-homoserine biosynthesis

1. aspartate kinase;aspartokinase, EC 2.7.2.4
   ATP + L-aspartate → ADP + L-aspartyl-4-phosphate  (system)
   Genes: WP_003097874.1
2. aspartate semialdehyde dehydrogenase;aspartate-beta-semialdehyde dehydrogenase;aspartate-semialdehyde dehydrogenase, EC 1.2.1.11
   L-aspartate 4-semialdehyde + NADP+ + phosphate ⇌ L-aspartyl-4-phosphate + NADPH + H+  (system)
   Genes: WP_003096845.1
Subsystem: L-methionine biosynthesis IV (archaea)

1. aspartate kinase;aspartokinase, EC 2.7.2.4
   ATP + L-aspartate → ADP + L-aspartyl-4-phosphate  (system)
   Genes: WP_003097874.1
2. aspartate semialdehyde dehydrogenase;aspartate-beta-semialdehyde dehydrogenase;aspartate-semialdehyde dehydrogenase, EC 1.2.1.11
   L-aspartate 4-semialdehyde + NADP+ + phosphate ⇌ L-aspartyl-4-phosphate + NADPH + H+  (system)
   Genes: WP_003096845.1
Subsystem: ectoine biosynthesis

1. aspartate kinase;aspartokinase, EC 2.7.2.4
   ATP + L-aspartate → ADP + L-aspartyl-4-phosphate  (system)
   Genes: WP_003097874.1
2. aspartate semialdehyde dehydrogenase;aspartate-beta-semialdehyde dehydrogenase;aspartate-semialdehyde dehydrogenase, EC 1.2.1.11
   L-aspartate 4-semialdehyde + NADP+ + phosphate ⇌ L-aspartyl-4-phosphate + NADPH + H+  (system)
   Genes: WP_003096845.1
Subsystem: grixazone biosynthesis

1. aspartate kinase;aspartokinase, EC 2.7.2.4
   ATP + L-aspartate → ADP + L-aspartyl-4-phosphate  (system)
   Genes: WP_003097874.1
2. aspartate semialdehyde dehydrogenase;aspartate-beta-semialdehyde dehydrogenase;aspartate-semialdehyde dehydrogenase, EC 1.2.1.11
   L-aspartate 4-semialdehyde + NADP+ + phosphate ⇌ L-aspartyl-4-phosphate + NADPH + H+  (system)
   Genes: WP_003096845.1
Subsystem: norspermidine biosynthesis

1. aspartate kinase;aspartokinase, EC 2.7.2.4
   ATP + L-aspartate → ADP + L-aspartyl-4-phosphate  (system)
   Genes: WP_003097874.1
2. aspartate semialdehyde dehydrogenase;aspartate-beta-semialdehyde dehydrogenase;aspartate-semialdehyde dehydrogenase, EC 1.2.1.11
   L-aspartate 4-semialdehyde + NADP+ + phosphate ⇌ L-aspartyl-4-phosphate + NADPH + H+  (system)
   Genes: WP_003096845.1
Subsystem: spermidine biosynthesis II

1. L-asparaginase, EC 3.5.1.38, 3.5.1.1
   L-asparagine + H2O → ammonium + L-aspartate  (system)
   Genes: WP_037621627.1
Subsystem: L-asparagine degradation I

1. L-asparaginase, EC 3.5.1.38, 3.5.1.1
   L-asparagine + H2O → ammonium + L-aspartate  (system)
   Genes: WP_037621627.1
2. aspartate aminotransferase;aspartate transaminase, EC 2.6.1.1
   2-oxoglutarate + L-aspartate ⇌ L-glutamate + oxaloacetate  (system)
   Genes: EL076_RS04175
Subsystem: L-asparagine degradation III (mammalian)

1. L-asparaginase, EC 3.5.1.38, 3.5.1.1
   L-asparagine + H2O → ammonium + L-aspartate  (system)
   Genes: WP_037621627.1
Subsystem: superpathway of L-aspartate and L-asparagine biosynthesis

1. L-aspartate:ammonia ligase (AMP-forming);asparagine synthetase, EC 6.3.1.1
   ammonium + ATP + L-aspartate → AMP + L-asparagine + diphosphate + H+  (system)
   Genes: asnA
Subsystem: L-asparagine biosynthesis II

1. arginosuccinate synthetase;argininosuccinate synthase, EC 6.3.4.5
   ATP + L-aspartate + L-citrulline → AMP + L-arginino-succinate + diphosphate + H+  (system)
   Genes: WP_037621258.1
2. argininosuccinate lyase;argininosuccinase, EC 4.3.2.1
   L-arginino-succinate ⇌ L-arginine + fumarate  (system)
   Genes: WP_037621621.1
Subsystem: nitric oxide biosynthesis II (mammals)

1. anthranilate synthase, EC 4.1.3.27
   chorismate + L-glutamine ⇌ anthranilate + L-glutamate + H+ + pyruvate  (system)
   Genes: WP_003093386.1 or WP_003093688.1 or WP_003094346.1
Subsystem: 4-hydroxy-2(1H)-quinolone biosynthesis

1. anthranilate synthase, EC 4.1.3.27
   chorismate + L-glutamine ⇌ anthranilate + L-glutamate + H+ + pyruvate  (system)
   Genes: WP_003093386.1 or WP_003093688.1 or WP_003094346.1
Subsystem: acridone alkaloid biosynthesis

1. dTDP-6-deoxy-L-talose 4-dehydrogenase, EC 1.1.1.339
   dTDP-4-dehydro-beta-L-rhamnose + NADH + H+ → dTDP-L-pneumose + NAD+  (system)
   Genes: WP_003096550.1
Subsystem: superpathway of dTDP-glucose-derived O-antigen building blocks biosynthesis

1. alcohol dehydrogenase;ethanol dehydrogenase;NAD-dependent alcohol dehydrogenase;ethanol:NAD+ oxidoreductase, EC 1.1.1.1
   ethanol + NAD+ ⇌ acetaldehyde + NADH + H+  (system)
   Genes: adhP or WP_003095860.1
Subsystem: acetaldehyde biosynthesis I

1. alcohol dehydrogenase;ethanol dehydrogenase;NAD-dependent alcohol dehydrogenase;ethanol:NAD+ oxidoreductase, EC 1.1.1.1
   ethanol + NAD+ ⇌ acetaldehyde + NADH + H+  (system)
   Genes: adhP or WP_003095860.1
Subsystem: chitin degradation to ethanol

1. alcohol dehydrogenase;ethanol dehydrogenase;NAD-dependent alcohol dehydrogenase;ethanol:NAD+ oxidoreductase, EC 1.1.1.1
   ethanol + NAD+ ⇌ acetaldehyde + NADH + H+  (system)
   Genes: adhP or WP_003095860.1
2. acetaldehyde dehydrogenase (acylating);acetaldehyde dehydrogenase (acetylating);acylating aldehyde dehydrogenase, EC 1.2.1.10
   acetaldehyde + CoA + NAD+ ⇌ acetyl-CoA + NADH + H+  (system)
   Genes: WP_003095860.1
Subsystem: ethanol degradation I

1. alcohol dehydrogenase;ethanol dehydrogenase;NAD-dependent alcohol dehydrogenase;ethanol:NAD+ oxidoreductase, EC 1.1.1.1
   ethanol + NAD+ ⇌ acetaldehyde + NADH + H+  (system)
   Genes: adhP or WP_003095860.1
Subsystem: ethanol degradation II

1. alcohol dehydrogenase;ethanol dehydrogenase;NAD-dependent alcohol dehydrogenase;ethanol:NAD+ oxidoreductase, EC 1.1.1.1
   ethanol + NAD+ ⇌ acetaldehyde + NADH + H+  (system)
   Genes: adhP or WP_003095860.1
Subsystem: pyruvate fermentation to ethanol II

1. alcohol dehydrogenase;ethanol dehydrogenase;NAD-dependent alcohol dehydrogenase;ethanol:NAD+ oxidoreductase, EC 1.1.1.1
   ethanol + NAD+ ⇌ acetaldehyde + NADH + H+  (system)
   Genes: adhP or WP_003095860.1
2. acetaldehyde dehydrogenase (acylating);acetaldehyde dehydrogenase (acetylating);acylating aldehyde dehydrogenase, EC 1.2.1.10
   acetaldehyde + CoA + NAD+ ⇌ acetyl-CoA + NADH + H+  (system)
   Genes: WP_003095860.1
Subsystem: pyruvate fermentation to ethanol III

1. alanine racemase, EC 5.1.1.1
   L-alanine ⇌ D-alanine  (system)
   Genes: WP_003093673.1
Subsystem: L-alanine biosynthesis I

1. alanine racemase, EC 5.1.1.1
   L-alanine ⇌ D-alanine  (system)
   Genes: WP_003093673.1
Subsystem: L-alanine degradation I

1. alanine aminotransferase;alanine:2-oxoglutarate aminotransferase;alanine transaminase;glutamatemdashpyruvate aminotransferase;L-alanine:2-oxoglutarate aminotransferase, EC 2.6.1.2
   2-oxoglutarate + L-alanine ⇌ L-glutamate + pyruvate  (system)
   Genes: EL076_RS08065 or WP_003096534.1
Subsystem: L-alanine biosynthesis II

1. alanine aminotransferase;alanine:2-oxoglutarate aminotransferase;alanine transaminase;glutamatemdashpyruvate aminotransferase;L-alanine:2-oxoglutarate aminotransferase, EC 2.6.1.2
   2-oxoglutarate + L-alanine ⇌ L-glutamate + pyruvate  (system)
   Genes: EL076_RS08065 or WP_003096534.1
Subsystem: L-alanine degradation II (to D-lactate)

1. alanine aminotransferase;alanine:2-oxoglutarate aminotransferase;alanine transaminase;glutamatemdashpyruvate aminotransferase;L-alanine:2-oxoglutarate aminotransferase, EC 2.6.1.2
   2-oxoglutarate + L-alanine ⇌ L-glutamate + pyruvate  (system)
   Genes: EL076_RS08065 or WP_003096534.1
Subsystem: L-alanine degradation III

1. adenine phosphoribosyltransferase, EC 2.4.2.7
   adenine + 5-phospho-alpha-D-ribose 1-diphosphate → AMP + diphosphate  (system)
   Genes: WP_003092661.1
Subsystem: (aminomethyl)phosphonate degradation

1. adenosine phosphorylase, EC 2.4.2.1
   adenosine + phosphate ⇌ adenine + alpha-D-ribose-1-phosphate  (system)
   Genes: WP_128637818.1
2. adenine phosphoribosyltransferase, EC 2.4.2.7
   adenine + 5-phospho-alpha-D-ribose 1-diphosphate → AMP + diphosphate  (system)
   Genes: WP_003092661.1
Subsystem: adenine and adenosine salvage I

1. adenine phosphoribosyltransferase, EC 2.4.2.7
   adenine + 5-phospho-alpha-D-ribose 1-diphosphate → AMP + diphosphate  (system)
   Genes: WP_003092661.1
Subsystem: adenine and adenosine salvage II

1. adenine phosphoribosyltransferase, EC 2.4.2.7
   adenine + 5-phospho-alpha-D-ribose 1-diphosphate → AMP + diphosphate  (system)
   Genes: WP_003092661.1
Subsystem: glyphosate degradation III

1. adenosine phosphorylase, EC 2.4.2.1
   adenosine + phosphate ⇌ adenine + alpha-D-ribose-1-phosphate  (system)
   Genes: WP_128637818.1
2. adenosine deaminase, EC 3.5.4.4
   adenosine + H+ + H2O → ammonium + inosine  (system)
   Genes: add
Subsystem: adenine and adenosine salvage V

1. S-adenosylhomocysteine nucleosidase, EC 3.2.2.9
   S-adenosyl-L-homocysteine + H2O → adenine + S-ribosyl-L-homocysteine  (system)
   Genes: WP_003097645.1
2. S-ribosylhomocysteine lyase, EC 4.4.1.21
   S-ribosyl-L-homocysteine → autoinducer 2 + L-homocysteine  (system)
   Genes: EL076_RS02140
Subsystem: L-cysteine biosynthesis VI (from L-methionine)

1. S-adenosylhomocysteine nucleosidase, EC 3.2.2.9
   S-adenosyl-L-homocysteine + H2O → adenine + S-ribosyl-L-homocysteine  (system)
   Genes: WP_003097645.1
2. S-ribosylhomocysteine lyase, EC 4.4.1.21
   S-ribosyl-L-homocysteine → autoinducer 2 + L-homocysteine  (system)
   Genes: EL076_RS02140
Subsystem: autoinducer AI-2 biosynthesis I